One subsystem of SRR9222460.asm1 (Gibbons-Lab/2021_microbiome_course_data), a genome-scale metabolic model of an organism or community that the file does not name: 10 reactions and 7 genes.
The model file names no subsystems; reactions are grouped by the subsystem or pathway that their identifiers have in BiGG, VMH, KEGG or MetaCyc, so a group may be only a fragment of its pathway.

1. Allantoinase, EC 3.5.2.5
   Allantoin + H2O → Allantoate + H+  (cytosol)
   Genes: k141_110_11 or k141_151_12
   Rhea 30819, 30820; MetaNetX MNXR95769

2. NADH:flavorubredoxin oxidoreductase, EC 1.7.1.14
   H+ + NADH + 2 Nitric oxide → H2O + Nitrous oxide + NAD+  (cytosol)
   Genes: k141_76_8 or (k141_76_13 and k141_76_8)
   Rhea 29607, 29608; KEGG R02492; MetaNetX MNXR101954

3. Nitrous oxide reductase (nadh), EC 1.7.99.6
   H+ + Nitrous oxide + NADH → H2O + Nitrogen + NAD+  (cytosol)
   Genes: k141_58_39
   MetaNetX MNXR101796

4. Nitrite Reductase (NADPH), EC 1.7.1.4
   5 H+ + 3 NADPH + Nitrite → 2 H2O + 3 NADP+ + Ammonium  (cytosol)
   Genes: k141_76_13
   Rhea 24632, 24633; KEGG R00789; MetaNetX MNXR102063

5. Nitrite Reductase (Ubiquinole-8, periplasm)
   2 H+ [periplasm] + Nitrite [periplasm] + 3 Ubiquinol-8 [cytosol] → 2 H2O [periplasm] + Ammonium [periplasm] + 3 Ubiquinone-8 [cytosol]
   Rhea 29155, 29156; MetaNetX MNXR102064

6. Nitrite reductase (NADH)
   4 H+ + 3 NADH + Nitrite → H2O + 3 NAD+ + Ammonium hydroxide  (cytosol)
   Genes: k141_76_13
   MetaNetX MNXR102068

7. Nitrite reductase (NADPH), EC 1.7.1.4
   4 H+ + 3 NADPH + Nitrite → H2O + 3 NADP+ + Ammonium hydroxide  (cytosol)
   Genes: k141_76_13
   MetaNetX MNXR102069

8. Ureidoglycolate hydrolase, EC 3.5.1.116, 3.5.3.19
   H2O + 2 H+ + (-)-Ureidoglycolate → CO2 + Glyoxylate + 2 Ammonium  (cytosol)
   Rhea 19809, 19810; KEGG R00469; MetaNetX MNXR105091

9. Glutamate dehydrogenase (NAD), EC 1.4.1.2, 1.4.1.3, 1.4.1.4
   L-Glutamate + H2O + NAD+ ⇌ 2-Oxoglutarate + 2 H+ + NADH + Ammonia  (cytosol)
   Genes: k141_58_40
   Rhea 15133, 15134; KEGG R00243; MetaNetX MNXR100085

10. L-glutamate ferredoxin oxidoreductase, EC 1.4.7.1
   2-Oxoglutarate + 2 Reduced ferredoxin + L-Glutamine + 2 H+ → 2 Oxidized ferredoxin + 2 L-Glutamate  (cytosol)
   Genes: k141_58_38
   KEGG R00021; MetaNetX MNXR100245

Subsystem: Nitrogen metabolism